One subsystem of AGORA2 Bacillus subtilis QB928, a genome-scale metabolic model of Bacillus subtilis QB928, version 2.01: 22 reactions and 8 genes.

reaction | equation | compartment | EC | gene rule | PMID
Hydroxybenzoate octaprenyltransferase | 4-hydroxybenzoate + all-trans-Octaprenyl diphosphate → 3-Octaprenyl-4-hydroxybenzoate + Diphosphate | cytosol | 2.5.1.39 | - | -
Octaprenyl-hydroxybenzoate decarboxylase | 3-Octaprenyl-4-hydroxybenzoate + H+ → 2-Octaprenylphenol + CO2 | cytosol | 4.1.1.- | B657_RS02125 | -
2-Octaprenylphenol hydroxylase (anaerobic) | 2-Octaprenylphenol + 2 ATP + 3 H2O + NAD+ → 2-Octaprenyl-6-hydroxyphenol + 2 ADP + 3 H+ + NADH + 2 phosphate | cytosol | - | - | -
2-octaprenyl-6-hydroxyphenol methylase | 2-Octaprenyl-6-hydroxyphenol + S-Adenosyl-L-methionine → 2-Octaprenyl-6-methoxyphenol + S-Adenosyl-L-homocysteine + H+ | cytosol | 2.1.1.222, 2.1.1.64 | - | -
2-octaprenyl-6-methoxyphenol hydroxylase (anaerobic) | 2-Octaprenyl-6-methoxyphenol + 2 ATP + 3 H2O + NAD+ → 2-Octaprenyl-6-methoxy-1,4-benzoquinol + 2 ADP + 3 H+ + NADH + 2 phosphate | cytosol | 1.14.13.- | - | -
2-Octaprenyl-6-methoxy-benzoquinol methylase | 2-Octaprenyl-6-methoxy-1,4-benzoquinol + S-Adenosyl-L-methionine → 2-Octaprenyl-3-methyl-6-methoxy- 1,4-benzoquinol + S-Adenosyl-L-homocysteine + H+ | cytosol | 2.1.1.201 | - | -
2-Octaprenyl-3-methyl-6-methoxy-1,4-benzoquinol hydroxylase (anaerobic) | 2-Octaprenyl-3-methyl-6-methoxy- 1,4-benzoquinol + 2 ATP + 3 H2O + NAD+ → 2-Octaprenyl-3-methyl-5-hydroxy-6-methoxy-1,4-benzoquinol + 2 ADP + 3 H+ + NADH + 2 phosphate | cytosol | 1.14.13.- | - | -
3-Dimethylubiquinonol 3-methyltransferase | 2-Octaprenyl-3-methyl-5-hydroxy-6-methoxy-1,4-benzoquinol + S-Adenosyl-L-methionine → S-Adenosyl-L-homocysteine + H+ + Ubiquinol-8 | cytosol | 2.1.1.64 | - | -
S-adenosylmethione,2-demthylmenaquinone methyltransferase (menaquinone 7) | S-Adenosyl-L-homocysteine + Menaquinol 7 + NADP+ → 2-Demethylmenaquinone 7 + S-Adenosyl-L-methionine + NADPH | cytosol | - | - | -
1,4-dihydroxy-2-naphthoate polyprenyltransferase | 2-Demethylmenaquinone 7 + CO2 + NADH + Diphosphate → 1,4-Dihydroxy-2-naphthoate + all-trans-Heptaprenyl diphosphate + NAD+ | cytosol | 2.5.1.74 | - | -
1,4-dihydroxy-2-naphthoate octaprenyltransferase | 1,4-Dihydroxy-2-naphthoate + all-trans-Octaprenyl diphosphate → 2-Demethylmenaquinone 8 + CO2 + H+ + Diphosphate | cytosol | - | - | -
S-adenosylmethione:2-demthylmenaquinone methyltransferase (menaquinone 8) | 2-Demethylmenaquinone 8 + S-Adenosyl-L-methionine ⇌ S-Adenosyl-L-homocysteine + H+ + Menaquinone 8 | cytosol | - | - | -
1,4-dihydroxy-2-naphthoate octaprenyltransferase | 1,4-Dihydroxy-2-naphthoate + H+ + all-trans-Octaprenyl diphosphate → 2-Demethylmenaquinol 8 + CO2 + Diphosphate | cytosol | 2.5.1.74 | - | -
isochorismate synthase | chorismate ⇌ Isochorismate | cytosol | 5.4.99.6 | B657_RS16240 or B657_RS16965 or B657_RS16240 | -
2 succinyl 6 hydroxy 2 4 cyclohexadiene 1 carboxylate synthase | 2-Oxoglutarate + H+ + Isochorismate ⇌ 2-Succinyl-6-hydroxy-2,4-cyclohexadiene-1-carboxylate + CO2 + Pyruvate | cytosol | 4.2.99.20, 2.2.1.9 | - | -
O-succinylbenzoate-CoA synthase | 2-Succinyl-6-hydroxy-2,4-cyclohexadiene-1-carboxylate → H2O + o-Succinylbenzoate | cytosol | 4.2.1.- | B657_RS16215 | -
o-succinylbenzoate-CoA ligase | ATP + CoA + o-Succinylbenzoate → AMP + Diphosphate + O-Succinylbenzoyl-CoA | cytosol | 6.2.1.26 | B657_RS16220 | -
1,4-dihydroxy-2-naphthoyl-CoA synthase | H+ + O-Succinylbenzoyl-CoA → 1,4-Dihydroxy-2-naphthoyl-CoA + H2O | cytosol | - | B657_RS16225 | -
1,4-dihydroxy-2-naphthoyl-CoA hydrolase | 1,4-Dihydroxy-2-naphthoyl-CoA + H2O → CoA + 1,4-Dihydroxy-2-naphthoate + H+ | cytosol | - | - | -
naphthoate synthase | O-Succinylbenzoyl-CoA → CoA + 1,4-Dihydroxy-2-naphthoate | cytosol | 4.1.3.36 | B657_RS16225 | -
2-succinyl-5-enolpyruvyl-6-hydroxy-3-cyclohexene-1-carboxylic-acid synthase | 2-Oxoglutarate + H+ + Isochorismate → 2-Succinyl-5-enolpyruvyl-6-hydroxy-3-cyclohexene-1-carboxylate + CO2 | cytosol | 2.2.1.9 | B657_RS16235 | -
2-succinyl-6-hydroxy-2,4-cyclohexadiene-1-carboxylate synthase | 2-Succinyl-5-enolpyruvyl-6-hydroxy-3-cyclohexene-1-carboxylate → 2-Succinyl-6-hydroxy-2,4-cyclohexadiene-1-carboxylate + Pyruvate | cytosol | 4.2.99.20 | B657_RS16230 | -

Subsystem: Ubiquinone and other terpenoid-quinone biosynthesis